iCT646 (ModelSEED/ModelSEEDDatabase): Pyridoxine Metabolism
Organism: an organism or community that the file does not name
11 reactions and 3 genes.

- H2O + Nicotinamide adenine dinucleotide + D-Erythrose 4-phosphate ⇌ 2 H+ + Nicotinamide adenine dinucleotide - reduced + 4-Phospho-D-erythronate in the cytoplasm. D-erythrose 4-phosphate:NAD+ oxidoreductase (EC 1.2.1.72), no gene assigned.
- Nicotinamide adenine dinucleotide + 4-Phospho-D-erythronate ⇌ H+ + Nicotinamide adenine dinucleotide - reduced + 2-Oxo-3-hydroxy-4-phosphobutanoate in the cytoplasm. 4-phospho-D-erythronate:NAD+ 2-oxidoreductase (EC 1.1.1.290), no gene assigned.
- 2-Oxo-3-hydroxy-4-phosphobutanoate + L-Glutamate ⇌ O-Phospho-4-hydroxy-L-threonine + 2-Oxoglutarate in the cytoplasm. O-Phospho-4-hydroxy-L-threonine:2-oxoglutarate aminotransferase (EC 2.6.1.52), encoded by CTRG_01662 or CTRG_01663.
- ATP + Pyridoxine → H+ + ADP + Pyridoxine 5'-phosphate in the cytoplasm. pyridoxine kinase (EC 2.7.1.35), no gene assigned.
- O2 + Pyridoxine 5'-phosphate ⇌ Hydrogen peroxide + Pyridoxal 5'-phosphate in the cytoplasm. pyridoxine 5'-phosphate oxidase (EC 1.4.3.5), encoded by CTRG_00420.
- O2 + Pyridoxine ⇌ Hydrogen peroxide + Pyridoxal in the cytoplasm. pyridoxine oxidase (EC 1.4.3.5), encoded by CTRG_00420.
- ATP + Pyridoxal → H+ + ADP + Pyridoxal 5'-phosphate in the cytoplasm. pyridoxal kinase (EC 2.7.1.35), no gene assigned.
- 2 H2O + 0.5 O2 + Ammonium + Pyridoxal ⇌ 2 Hydrogen peroxide + Pyridoxamine in the cytoplasm. pyridoxal oxidase (EC 1.4.3.5), encoded by CTRG_00420.
- ATP + Pyridoxamine → H+ + ADP + Pyridoxamine 5'-phosphate in the cytoplasm. pyridoxamine kinase (EC 2.7.1.35), no gene assigned.
- H2O + Pyridoxamine 5'-phosphate → Phosphate + Pyridoxamine in the cytoplasm. hypothetical enyme (EC 3.1.3.74), no gene assigned.
- H2O + O2 + Pyridoxamine 5'-phosphate → Hydrogen peroxide + Ammonium + Pyridoxal 5'-phosphate in the cytoplasm. pyridoxamine 5'-phosphate oxidase (EC 1.4.3.5), encoded by CTRG_00420.